One subsystem of 1950477.0 (lanl/friendlyNets), a genome-scale metabolic model of Bacteroidales bacterium UBA3289: 9 reactions and 8 genes.
The model file names no subsystems; reactions are grouped by the subsystem or pathway that their identifiers have in BiGG, VMH, KEGG or MetaCyc, so a group may be only a fragment of its pathway.

1. D-Fructose 1-phosphate D-glyceraldehyde-3-phosphate-lyase, EC 4.1.2.13
   D-fructose-1-phosphate <-> D-Glyceraldehyde + Glycerone-phosphate  (cytosol)
   Genes: MDA3823259.1

2. D-Glucitol:NAD+ 2-oxidoreductase, EC 1.1.1.124, 1.1.1.138, 1.1.1.14
   Sorbitol + NAD <-> NADH + H+ + D-Fructose  (cytosol)
   Genes: MDA3823643.1

3. L-fucose aldose-ketose-isomerase, EC 5.3.1.25, 5.3.1.3
   L-Fucose <-> L-Fuculose  (cytosol)
   Genes: MDA3822173.1

4. L-Rhamnose ketol-isomerase, EC 5.3.1.14
   L-Rhamnose <-> L-Rhamnulose  (cytosol)
   Genes: MDA3823335.1

5. ATP:L-rhamnulose 1-phosphotransferase, EC 2.7.1.5
   L-Rhamnulose + ATP -> L-Rhamnulose 1-phosphate + ADP + H+  (cytosol)
   Genes: MDA3823404.1

6. L-Rhamnose ketol-isomerase, EC 5.3.1.14
   beta-L-Rhamnose <-> L-Rhamnulose  (cytosol)
   Genes: MDA3823335.1

7. L-Rhamnose ketol-isomerase, EC 5.3.1.14
   alpha-L-Rhamnose <-> L-Rhamnulose  (cytosol)
   Genes: MDA3823335.1

8. D-Mannose 6-phosphate 1,6-phosphomutase, EC 5.4.2.8
   D-mannose-6-phosphate <-> D-Mannose1-phosphate  (cytosol)
   Genes: MDA3823099.1 or MDA3822558.1 or MDA3822175.1

9. D-Mannitol-1-phosphate:NAD+ 5-oxidoreductase, EC 1.1.1.140
   NAD + D-mannitol-1-phosphate -> NADH + H+ + 6-O-phosphonato-beta-D-fructofuranose  (cytosol)

Genes: MDA3823404.1, MDA3823259.1, MDA3823643.1, MDA3822173.1, MDA3823335.1, MDA3823099.1, MDA3822558.1, MDA3822175.1

Subsystem: Fructose and mannose metabolism